One subsystem of AGORA2 Bacillus cereus ATCC 4342, a genome-scale metabolic model of Bacillus cereus ATCC 4342, version 2.01: 76 reactions and 73 genes.

1. 2,3-Cyclic UMP 3-nucleotidohydrolase, EC 3.1.4.16
   2,3-cyclic UMP(1-) + H2O => 3-UMP(2-) + H+  (cytosol)
   Genes: WP_001075241.1 or WP_000748623.1 or BF35_RS22770 or BF35_RS20560

2. 2,3-Cyclic CMP 3-nucleotidohydrolase, EC 3.1.4.16
   2,3-Cyclic CMP + H2O => 3-cmp + H+  (cytosol)
   Genes: BF35_RS20560 or BF35_RS22770 or WP_000748623.1 or WP_001075241.1

3. 2,3-Cyclic AMP 3-nucleotidohydrolase, EC 3.1.4.16
   2,3-Cyclic AMP + H2O => 3-AMP(2-) + H+  (cytosol)
   Genes: WP_000748623.1 or BF35_RS22770 or WP_001075241.1 or BF35_RS20560

4. 2,3-Cyclic GMP 3-nucleotidohydrolase, EC 3.1.4.16
   2,3-Cyclic GMP + H2O => 3-GMP + H+  (cytosol)
   Genes: WP_000748623.1 or BF35_RS22770 or WP_001075241.1 or BF35_RS20560

5. Adenylate Kinase, EC 2.7.4.3
   AMP + ATP <=> 2 ADP  (cytosol)
   Genes: 526977.3.1769_17.peg

6. adenylate kinase (Inorganic triphosphate), EC 2.7.4.3
   AMP + triphosphate(5-) <=> ADP + Diphosphate  (cytosol)
   Genes: BF35_RS12945 or WP_001048992.1

7. Adentylate Kinase (GTP), EC 2.7.4.10, 2.7.4.4
   AMP + GTP <=> ADP + GDP  (cytosol)
   Genes: 526977.3.1769_17.peg

8. Adenylate Cyclase, EC 4.6.1.1
   ATP => 3,5-cyclic AMP(1-) + Diphosphate  (cytosol)
   Genes: BF35_RS07675 or BF35_RS07675

9. ADPribose Diphosphatase, EC 3.6.1.13
   ADPribose + H2O => AMP + 2 H+ + alpha-D-Ribose 5-phosphate  (cytosol)
   Genes: WP_000067036.1 or WP_000216909.1 or BF35_RS20700

10. 3, 5-Bisphosphate Nucleotidase, EC 3.1.3.7, 3.1.3.97
   H2O + adenosine 3,5-bismonophosphate(4-) => AMP + phosphate  (cytosol)

11. ATPcytidine 5-Phosphotransferase, EC 2.7.1.213, 2.7.1.48
   ATP + Cytidine => ADP + CMP + H+  (cytosol)
   Genes: BF35_RS19120 or (WP_000106093.1 or BF35_RS25305 or BF35_RS25905 or BF35_RS26185 or WP_000336799.1 or WP_000537078.1)

12. cytidine kinase (GTP), EC 2.7.1.213, 2.7.1.48
   Cytidine + GTP => CMP + GDP + H+  (cytosol)
   Genes: BF35_RS19120 or (WP_000537078.1 or BF35_RS26185 or WP_000336799.1 or WP_000106093.1 or BF35_RS25905 or BF35_RS25305)

13. Cytidylate Kinase (CMP), EC 2.7.4.14, 2.7.4.25
   ATP + CMP <=> ADP + CDP  (cytosol)
   Genes: BF35_RS06175 or WP_000361264.1

14. adenylate kinase (CTP)
   AMP + CTP <=> ADP + CDP  (cytosol)
   Genes: 526977.3.1769_17.peg

15. Nucleoside-Diphosphate Kinase (ATP:CDP), EC 2.7.4.6
   ATP + CDP <=> ADP + CTP  (cytosol)
   Genes: BF35_RS06085 or WP_000415885.1

16. ribonucleoside-triphosphate reductase (CTP), EC 1.17.4.2
   CTP + Reduced thioredoxin => dCTP + H2O + Oxidized thioredoxin  (cytosol)
   Genes: BF35_RS23220 or WP_000941748.1

17. adenylate kinase (dCTP)
   AMP + dCTP <=> ADP + dCDP  (cytosol)
   Genes: 526977.3.1769_17.peg

18. Cytidylate Kinase (dCMP), EC 2.7.4.13, 2.7.4.14, 2.7.4.25
   ATP + dCMP <=> ADP + dCDP  (cytosol)
   Genes: WP_000361264.1 or BF35_RS06175

19. Nucleoside-Diphosphate Kinase (ATP:dCDP), EC 2.7.4.6
   ATP + dCDP <=> ADP + dCTP  (cytosol)
   Genes: BF35_RS06085 or WP_000415885.1

20. Ribonucleoside-Diphosphate Reductase (CDP), EC 1.17.4.1
   CDP + Reduced thioredoxin => dCDP + H2O + Oxidized thioredoxin  (cytosol)
   Genes: unknown gene and BF35_RS06895 and BF35_RS06910

21. Deoxyuridine Kinase (ATP:Deoxyuridine), EC 2.7.1.145, 2.7.1.21
   ATP + Deoxyuridine => ADP + dUMP + H+  (cytosol)
   Genes: (BF35_RS14515 or WP_000280866.1) or WP_000380508.1

22. Thymidylate Synthase, EC 2.1.1.45
   dUMP + 5,10-Methylenetetrahydrofolate => 7,8-Dihydrofolate + dTMP  (cytosol)
   Genes: 526977.3.1794_20.peg

23. DTMP Kinase, EC 2.7.4.12, 2.7.4.13, 2.7.4.9
   ATP + dTMP => ADP + dTDP  (cytosol)
   Genes: WP_000677229.1 or BF35_RS13535

24. adenylate kinase (dTTP)
   AMP + dTTP <=> ADP + dTDP  (cytosol)
   Genes: 526977.3.1769_17.peg

25. Nucleoside-Diphosphate Kinase (ATP:dTDP), EC 2.7.4.6
   ATP + dTDP <=> ADP + dTTP  (cytosol)
   Genes: BF35_RS06085 or WP_000415885.1

26. ATP:dUMP Phosphotransferase, EC 3.2.1.18
   ATP + dUMP <=> ADP + dUDP  (cytosol)
   Genes: BF35_RS21870 or WP_001257738.1

27. adenylate kinase (dUTP)
   AMP + dUTP <=> ADP + dUDP  (cytosol)
   Genes: 526977.3.1769_17.peg

28. Nucleoside-Diphosphate Kinase (ATP:dUDP), EC 2.7.4.6
   ATP + dUDP <=> ADP + dUTP  (cytosol)
   Genes: BF35_RS06085 or WP_000415885.1

29. Deoxyuridine Phosphorylase, EC 2.4.2.1, 2.4.2.2, 2.4.2.3, 2.4.2.4
   Deoxyuridine + phosphate <=> 2-Deoxy-D-ribose 1-phosphate + uracil  (cytosol)
   Genes: (BF35_RS06345 or BF35_RS20740 or BF35_RS16290) or (WP_001243082.1 or BF35_RS04460 or WP_029440896.1 or BF35_RS20745) or (WP_000110703.1 or WP_001078446.1)

30. Inosine hydrolase, EC 3.2.2.8
   H2O + Inosine => Hypoxanthine + D-ribose  (cytosol)
   Genes: (BF35_RS26745 or WP_001125029.1 or BF35_RS15480 or BF35_RS02115 or WP_001223674.1 or BF35_RS23500) or WP_001114481.1

31. Hypoxanthine:Oxygen Oxidoreductase, EC 1.17.3.2
   H2O + Hypoxanthine + O2 => Hydrogen peroxide + Xanthine  (cytosol)
   Genes: WP_000941748.1

32. Purine-Nucleoside Phosphorylase (Xanthosine), EC 2.4.2.-, 2.4.2.1
   phosphate + xanthosine <=> alpha-D-Ribose 1-phosphate + Xanthine  (cytosol)
   Genes: (BF35_RS06345 or BF35_RS20740 or BF35_RS16290) or (WP_000110703.1 or WP_001078446.1)

33. Purine-Nucleoside Phosphorylase (Adenosine), EC 2.4.2.1
   Adenosine + phosphate <=> Adenine + alpha-D-Ribose 1-phosphate  (cytosol)
   Genes: (BF35_RS06345 or BF35_RS20740 or BF35_RS16290) or (WP_001078446.1 or WP_000110703.1)

34. adenine deaminase, EC 3.5.4.2
   Adenine + H2O + H+ => Hypoxanthine + Ammonium  (cytosol)
   Genes: BF35_RS26085 or WP_000531411.1

35. Nucleoside-Diphosphate Kinase (ATP:GDP), EC 2.7.4.6
   ATP + GDP <=> ADP + GTP  (cytosol)
   Genes: BF35_RS06085 or WP_000415885.1

36. Nucleoside-Diphosphate Kinase (ATP:DIDP), EC 2.7.4.6
   ATP + dIDP <=> ADP + dITP(4-)  (cytosol)
   Genes: WP_000415885.1

37. Nucleoside-Diphosphate Kinase (ATP:UDP), EC 2.7.4.6
   ATP + UDP <=> ADP + UTP  (cytosol)
   Genes: 526977.3.1094_16.peg

38. CTP Synthase (NH3), EC 6.3.4.2
   ATP + Ammonium + UTP => ADP + CTP + 2 H+ + phosphate  (cytosol)
   Genes: (WP_000846582.1 or BF35_RS14475) or (BF35_RS17895 or WP_000412330.1)

39. UTPcytidine 5-phosphotransferase, EC 2.7.1.48
   Cytidine + UTP => CMP + H+ + UDP  (cytosol)
   Genes: BF35_RS19120 or (BF35_RS26185 or WP_000336799.1 or WP_000106093.1 or BF35_RS25905 or BF35_RS25305 or WP_000537078.1)

40. ribonucleoside-triphosphate reductase (UTP), EC 1.17.4.2
   Reduced thioredoxin + UTP => dUTP + H2O + Oxidized thioredoxin  (cytosol)
   Genes: BF35_RS23220 or WP_000941748.1

41. Uridine triphosphate:AMP phosphotransferase, EC 2.7.4.10
   AMP + UTP <=> ADP + UDP  (cytosol)
   Genes: 526977.3.1769_17.peg

42. ATP:nucleoside-phosphate phosphotransferase
   ATP + Nucleoside phosphate <=> ADP + Nucleoside diphosphate  (cytosol)
   Genes: BF35_RS21870 or WP_001257738.1

43. 5-Nucleotidase (AMP), EC 3.1.3.5
   AMP + H2O => Adenosine + phosphate  (cytosol)
   Genes: BF35_RS25505 or BF35_RS20670

44. Adenosine Kinase, EC 2.7.1.20, 2.7.1.74
   Adenosine + ATP => ADP + AMP + H+  (cytosol)
   Genes: BF35_RS18145 or WP_000219294.1

45. Ribonucleoside-Diphosphate Reductase (ADP), EC 1.17.4.1
   ADP + Reduced thioredoxin => dADP + H2O + Oxidized thioredoxin  (cytosol)
   Genes: BF35_RS06910 and unknown gene and BF35_RS06895

46. adenylate kinase (dATP)
   AMP + dATP <=> ADP + dADP  (cytosol)
   Genes: 526977.3.1769_17.peg

47. guanylate kinase (GMPdATP), EC 2.7.4.8
   dATP + GMP <=> dADP + GDP  (cytosol)
   Genes: WP_001257738.1 or BF35_RS21870

48. Nucleoside-Diphosphate Kinase (ATP:dADP), EC 2.7.4.6
   ATP + dADP <=> ADP + dATP  (cytosol)
   Genes: BF35_RS06085 or WP_000415885.1

49. ATP:AMP Phosphotransferase Ec:2.7.4.11
   ATP + dAMP(2-) <=> ADP + dADP  (cytosol)
   Genes: WP_001048992.1 or BF35_RS12945

50. Ribonucleoside-Diphosphate Reductase (GDP), EC 1.17.4.1
   GDP + Reduced thioredoxin => dGDP + H2O + Oxidized thioredoxin  (cytosol)
   Genes: BF35_RS06895 and unknown gene and BF35_RS06910

51. adenylate kinase (dGTP)
   AMP + dGTP <=> ADP + dGDP  (cytosol)
   Genes: 526977.3.1769_17.peg

52. Deoxyguanylate Kinase (dGMP:ATP), EC 2.7.4.12, 2.7.4.13, 2.7.4.8
   ATP + dGMP <=> ADP + dGDP  (cytosol)
   Genes: (WP_001257738.1 or BF35_RS21870) or (WP_001257738.1 or BF35_RS21870)

53. Nucleoside-Diphosphate Kinase (ATP:dGDP), EC 2.7.4.6
   ATP + dGDP <=> ADP + dGTP  (cytosol)
   Genes: BF35_RS06085 or WP_000415885.1

54. Ribonucleoside-Diphosphate Reductase (UDP), EC 1.17.4.1
   Reduced thioredoxin + UDP => dUDP + H2O + Oxidized thioredoxin  (cytosol)
   Genes: BF35_RS06910 and unknown gene and BF35_RS06895

55. ribonucleoside-triphosphate reductase (ATP), EC 1.17.4.2
   ATP + Reduced thioredoxin => dATP + H2O + Oxidized thioredoxin  (cytosol)
   Genes: BF35_RS23220 or WP_000941748.1

56. ribonucleoside-triphosphate reductase (GTP), EC 1.17.4.2
   GTP + Reduced thioredoxin => dGTP + H2O + Oxidized thioredoxin  (cytosol)
   Genes: BF35_RS23220 or WP_000941748.1

57. Sulfate Adenylyltransferase, EC 2.7.7.4
   ATP + H+ + sulfate => 5-adenylyl sulfate(2-) + Diphosphate  (cytosol)
   Genes: 526977.3.270_4.peg or 526977.3.272_11.peg

58. Adenylyl-Sulfate Kinase, EC 2.7.1.25
   5-adenylyl sulfate(2-) + ATP => ADP + H+ + Phosphoadenosine phosphosulfate  (cytosol)
   Genes: 526977.3.1002.peg

59. Thymidine Kinase (ATP:Thymidine), EC 2.7.1.145, 2.7.1.21
   ATP + Thymidine => ADP + dTMP + H+  (cytosol)
   Genes: (BF35_RS14515 or WP_000280866.1) or WP_000380508.1

60. UMP Kinase, EC 2.7.4.14, 2.7.4.22, 2.7.4.4
   ATP + UMP <=> ADP + UDP  (cytosol)
   Genes: (WP_001048992.1 or BF35_RS12945) or (WP_001257738.1 or BF35_RS21870)

61. Adenylosuccinate Synthase, EC 6.3.4.4
   L-aspartate + GTP + IMP => N6-(1,2-Dicarboxyethyl)-AMP + GDP + 2 H+ + phosphate  (cytosol)
   Genes: 526977.3.5207.peg

62. ITPcytidine 5-phosphotransferase, EC 2.7.4.14
   Cytidine + ITP(3-) => CMP + H+ + IDP(3-)  (cytosol)
   Genes: BF35_RS06175 or WP_000361264.1

63. Nucleoside-Diphosphate Kinase (ATP:IDP), EC 2.7.4.6
   ATP + IDP(3-) <=> ADP + ITP(3-)  (cytosol)
   Genes: BF35_RS06085 or WP_000415885.1

64. Deoxyadenosine Kinase, EC 2.7.1.145, 2.7.1.74, 2.7.1.76
   ATP + 2-deoxyadenosine => ADP + dAMP(2-) + H+  (cytosol)
   Genes: (BF35_RS13615 or BF35_RS13620) and (BF35_RS13615 or BF35_RS13620 or WP_000148224.1)

65. 5-Nucleotidase (dAMP), EC 3.1.3.5, 3.1.3.89
   dAMP(2-) + H2O => 2-deoxyadenosine + phosphate  (cytosol)
   Genes: BF35_RS25505 or BF35_RS20670

66. Guanylate Kinase (GMP:ATP), EC 2.7.4.8
   ATP + GMP <=> ADP + GDP  (cytosol)
   Genes: (WP_001257738.1 or BF35_RS21870) or (BF35_RS21870 or WP_001257738.1)

67. GMP Reductase, EC 1.7.1.7
   GMP + 2 H+ + NADPH => IMP + NADP+ + Ammonium  (cytosol)
   Genes: 526977.3.5218.peg

68. IMP Dehydrogenase, EC 1.1.1.205
   H2O + IMP + NAD+ => H+ + NADH + Xanthosine 5-phosphate  (cytosol)
   Genes: 526977.3.2984_19.peg

69. GMP Synthase, EC 6.3.5.2
   ATP + L-glutamine + H2O + Xanthosine 5-phosphate => AMP + L-glutamate + GMP + 2 H+ + Diphosphate  (cytosol)
   Genes: 526977.3.2_17.peg

70. 5-Nucleotidase (GMP), EC 3.1.3.5
   GMP + H2O => Guanosine + phosphate  (cytosol)
   Genes: BF35_RS20670 or BF35_RS25505

71. Guanosine ribohydrolase, EC 3.2.2.1
   Guanosine + H2O => Guanine + D-ribose  (cytosol)
   Genes: BF35_RS26745 or WP_001125029.1 or BF35_RS15480 or BF35_RS23500 or WP_001223674.1 or BF35_RS02115

72. Guanosine Aminohydrolase, EC 3.5.4.15
   Guanosine + H2O + H+ <=> Ammonium + xanthosine  (cytosol)
   Genes: WP_000803967.1 or BF35_RS06605

73. Xanthosine hydrolase, EC 3.2.2.8
   H2O + xanthosine => D-ribose + Xanthine  (cytosol)
   Genes: BF35_RS26745 or BF35_RS23500 or WP_001223674.1 or BF35_RS02115 or BF35_RS15480 or WP_001125029.1

74. 5-Nucleotidase (XMP), EC 3.1.3.5
   H2O + Xanthosine 5-phosphate => phosphate + xanthosine  (cytosol)
   Genes: BF35_RS25505 or BF35_RS20670

75. 5-Nucleotidase (dGMP), EC 3.1.3.5, 3.1.3.89
   dGMP + H2O => Deoxyguanosine + phosphate  (cytosol)
   Genes: BF35_RS25505 or BF35_RS20670

76. ATP:Deoxyguanosine 5-Phosphotransferase, EC 2.7.1.113
   ATP + Deoxyguanosine => ADP + dGMP + H+  (cytosol)
   Genes: ((BF35_RS13615 or BF35_RS13620 or WP_000148224.1) and (BF35_RS13615 or BF35_RS13620)) or (BF35_RS13620 or WP_000148224.1 or BF35_RS13615)

Genes: WP_001075241.1, WP_000748623.1, BF35_RS22770, BF35_RS20560, BF35_RS26085, WP_000531411.1, 526977.3.1769_17.peg, BF35_RS12945, WP_001048992.1, BF35_RS07675, BF35_RS18145, WP_000219294.1, WP_000067036.1, WP_000216909.1, BF35_RS20700, 526977.3.1002.peg, 526977.3.5207.peg, WP_000846582.1, BF35_RS14475, BF35_RS17895, WP_000412330.1, BF35_RS19120, WP_000106093.1, BF35_RS25305, BF35_RS25905, BF35_RS26185, WP_000336799.1, WP_000537078.1, BF35_RS06175, WP_000361264.1, BF35_RS13615, BF35_RS13620, WP_000148224.1, WP_001257738.1, BF35_RS21870, WP_000677229.1, BF35_RS13535, BF35_RS14515, WP_000280866.1, WP_000380508.1, BF35_RS06345, BF35_RS20740, BF35_RS16290, WP_001243082.1, BF35_RS04460, WP_029440896.1, BF35_RS20745, WP_000110703.1, WP_001078446.1, 526977.3.5218.peg, 526977.3.2_17.peg, BF35_RS26745, WP_001125029.1, BF35_RS15480, BF35_RS23500, WP_001223674.1, BF35_RS02115, 526977.3.2984_19.peg, WP_001114481.1, BF35_RS06085, WP_000415885.1, 526977.3.1094_16.peg, BF35_RS25505, BF35_RS20670, BF35_RS06910, BF35_RS06895, BF35_RS23220, WP_000941748.1, 526977.3.270_4.peg, 526977.3.272_11.peg, 526977.3.1794_20.peg, WP_000803967.1, BF35_RS06605

Subsystem: Nucleotide interconversion